One subsystem of Gut microbiome atlas model msp_0036, a genome-scale metabolic model of Bacteroides eggerthii (metagenomic species pangenome msp_0036): 4 reactions.
The model file names no subsystems; reactions are grouped by the subsystem or pathway that their identifiers have in BiGG, VMH, KEGG or MetaCyc, so a group may be only a fragment of its pathway.

1. L-Glutamate racemase, EC 5.1.1.3
   L-Glutamate <=> D-Glutamate  (cytosol)

2. UDP-N-acetylmuramoyl-L-alanine:D-glutamate ligase(ADP-forming), EC 6.3.2.9
   ATP + D-Glutamate + UDP-N-acetylmuramoyl-L-alanine => ADP + Phosphate + H+ + UDP-N-acetylmuramoyl-L-alanyl-D-glutamate  (cytosol)

3. D-Glutamine amidohydrolase, EC 3.5.1.2, 3.5.1.35, 3.5.1.38
   H2O + D-Glutamine => NH3 + D-Glutamate  (cytosol)

4. UDP-N-acetylmuramate:L-alanine ligase (ADP-forming), EC 6.3.2.8
   ATP + L-Alanine + UDP-MurNAc => ADP + Phosphate + H+ + UDP-N-acetylmuramoyl-L-alanine  (cytosol)

Subsystem: D-Glutamine and D-glutamate metabolism